One subsystem of Lactobacillus antri DSM 16041 (Tjmoutinho/Lactobacillus), a genome-scale metabolic model of Limosilactobacillus antri DSM 16041: 7 reactions and 11 genes.
The model file names no subsystems; reactions are grouped by the subsystem or pathway that their identifiers have in BiGG, VMH, KEGG or MetaCyc, so a group may be only a fragment of its pathway.

1. (S)-2-Methyl-3-oxopropanoyl-CoA:pyruvate carboxyltransferase, EC 2.1.3.1
   Pyruvate + D-methylmalonyl-CoA <-> Oxaloacetate + Propionyl-CoA  (cytosol)
   Genes: 525309_._3_._peg_._132

2. Malonyl-CoA:pyruvate carboxytransferase, EC 2.1.3.1
   Pyruvate + Malonyl-CoA <-> Acetyl-CoA + Oxaloacetate  (cytosol)
   Genes: 525309_._3_._peg_._132

3. propanoyl-CoA:phosphate propanoyltransferase, EC 2.3.1.-, 2.3.1.222, 2.3.1.8
   Phosphate + Propionyl-CoA <-> CoA + Propionyl phosphate  (cytosol)
   Genes: 525309_._3_._peg_._1098

4. ATP:propanoate phosphotransferase, EC 2.7.2.1, 2.7.2.15
   ATP + Propionate <-> ADP + Propionyl phosphate  (cytosol)
   Genes: 525309_._3_._peg_._1845

5. 3-oxopropanoate:NADP+ oxidoreductase (CoA-malonylating), EC 1.2.1.-, 1.2.1.18, 1.2.1.75
   NADP + CoA + 3-Oxopropanoate <-> NADPH + H+ + Malonyl-CoA  (cytosol)
   Genes: 525309_._3_._peg_._1290

6. Propane-1,3-diol:NAD+ 1-oxidoreductase, EC 1.1.1.1, 1.1.1.202
   NADH + H+ + Propanal <-> NAD + Optal  (cytosol)
   Genes: 525309_._3_._peg_._1196

7. 2-Hydroxybutyrate:NAD+ oxidoreductase, EC 1.1.1.27
   NAD + 2-Hydroxybutyrate <-> NADH + H+ + 2-Oxobutyrate  (cytosol)
   Genes: 525309_._3_._peg_._1122 or 525309_._3_._peg_._1195 or 525309_._3_._peg_._1305 or 525309_._3_._peg_._1886 or 525309_._3_._peg_._557 or 525309_._3_._peg_._800

Genes: 525309_._3_._peg_._132, 525309_._3_._peg_._1290, 525309_._3_._peg_._1098, 525309_._3_._peg_._1845, 525309_._3_._peg_._1196, 525309_._3_._peg_._1122, 525309_._3_._peg_._1195, 525309_._3_._peg_._1305, 525309_._3_._peg_._1886, 525309_._3_._peg_._557, 525309_._3_._peg_._800

Subsystem: Propanoate metabolism